naringenin biosynthesis (engineered) in Nostoc punctiforme
Subsystem of Nostoc-punctiforme (paromita98/RECONSTRUCTION-OF-GENOME-SCALE-METABOLIC-MODEL), a genome-scale metabolic model of Nostoc punctiforme. It holds 7 reactions and 2 genes.

- L-Phenylalanine → NH3 + (E)-Cinnamate in the cytosol. L-phenylalanine ammonia-lyase (trans-cinnamate-forming) (EC 4.3.1.25, 4.3.1.24), encoded by NC_010628_1_2512800_2511094. KEGG R00697; MetaNetX MNXR106649.
- ATP + CoA + (E)-Cinnamate → PPi + H+ + AMP + Cinnamoyl-CoA in the cytosol. trans-Cinnamate:CoA ligase (AMP-forming) (EC 6.2.1.12), no gene assigned. KEGG R02255; MetaNetX MNXR107411.
- ATP + CoA + 4-Coumarate → PPi + H+ + AMP + 4-Coumaroyl-CoA in the cytosol. 4-Coumarate:CoA ligase (AMP-forming) (EC 6.2.1.12), no gene assigned. KEGG R01616; MetaNetX MNXR94998.
- ATP + CoA + Caffeate → PPi + H+ + AMP + Caffeoyl-CoA in the cytosol. Caffeate:CoA ligase (AMP-forming) (EC 6.2.1.12), no gene assigned. KEGG R01943; MetaNetX MNXR96446.
- ATP + CoA + Ferulate → PPi + H+ + AMP + Feruloyl-CoA in the cytosol. Ferulate:CoA ligase (AMP-forming) (EC 6.2.1.34), encoded by NC_010628_1_2510870_2509419. KEGG R02194; MetaNetX MNXR99582.
- ATP + CoA + Sinapate → PPi + H+ + AMP + Sinapoyl-CoA in the cytosol. Sinapate:CoA ligase (AMP-forming) (EC 6.2.1.12), no gene assigned. KEGG R02221; MetaNetX MNXR107386.
- ATP + CoA + 5-Hydroxyferulate → PPi + AMP + 5-Hydroxyferuloyl-CoA in the cytosol. 4-coumarate:CoA ligase (AMP-forming) (EC 6.2.1.12), no gene assigned. KEGG R06583; MetaNetX MNXR110369.

Genes: NC_010628_1_2512800_2511094, NC_010628_1_2510870_2509419